D-sorbitol biosynthesis I in Serinicoccus marinus
Subsystem of Serinicoccus-marinus (paromita98/RECONSTRUCTION-OF-GENOME-SCALE-METABOLIC-MODEL), a genome-scale metabolic model of Serinicoccus marinus. It holds 4 reactions.

1. D-glucose-6-phosphate aldose-ketose-isomerase (rxn00558_c0), EC 5.3.1.9
   D-glucose-6-phosphate <-> D-fructose-6-phosphate  (cytosol)

2. beta-D-Glucose 6-phosphate ketol-isomerase (rxn02380_c0), EC 5.3.1.9
   beta-D-Glucose 6-phosphate <-> D-fructose-6-phosphate  (cytosol)

3. alpha-D-Glucose 6-phosphate ketol-isomerase (rxn01977_c0), EC 5.3.1.9
   D-glucose-6-phosphate <-> beta-D-Glucose 6-phosphate  (cytosol)

4. alpha-D-Glucose 6-phosphate ketol-isomerase (rxn15364_c0), EC 5.3.1.9
   6-O-phosphonato-alpha-D-glucopyranose <-> 6-O-phosphonato-beta-D-fructofuranose  (cytosol)